Path2Models BMID000000140717: Benzoate degradation
Organism: Desulfotalea psychrophila (strain LSv54 / DSM 12343)
4 reactions and 7 genes.
The model assigns no subsystems; reactions are grouped by the KEGG pathway of their KEGG reaction, so a group may be only a fragment of its pathway. Arrows are two-way because the pipeline did not curate directions.

1. benzoyl-CoA:acceptor oxidoreductase (MNXR56609_i), EC 1.3.7.9
   2 H(+) + reduced ferredoxin + 4-hydroxybenzoyl-CoA(4-) ⇌ oxidized ferredoxin + H2O + benzoyl-CoA  (intracellular)
   Genes: MetaCyc_GJW5_3153_MONOMER or MetaCyc_GJW5_3154_MONOMER or MetaCyc_GJW5_3155_MONOMER

2. acetaldehyde:NAD+ oxidoreductase (CoA-acetylating) (MNXR353_i), EC 1.2.1.10
   H(+) + NADH(2-) + acetyl-CoA(4-) ⇌ CoA + acetaldehyde + NAD(+)  (intracellular)
   Genes: DP3028 or DP3039 or MetaCyc_GJW5_1882_MONOMER

3. 2-Hydroxymuconate semialdehyde:NAD+ 6-oxidoreductase (MNXR55632_i), EC 1.2.1.-, 1.2.1.32, 1.2.1.85
   2-Hydroxymuconate semialdehyde + H2O + NAD(+) ⇌ H(+) + NADH(2-) + (3E)-2-oxohex-3-enedioate  (intracellular)
   Genes: MetaCyc_GJW5_2399_MONOMER

4. 4-Oxalocrotonate carboxy-lyase (MNXR59375_i), EC 4.1.1.77
   H(+) + (3E)-2-oxohex-3-enedioate ⇌ CO(2) + 2-Hydroxy-2,4-pentadienoate  (intracellular)

Genes: DP3028, DP3039, MetaCyc_GJW5_1882_MONOMER, MetaCyc_GJW5_2399_MONOMER, MetaCyc_GJW5_3153_MONOMER, MetaCyc_GJW5_3154_MONOMER, MetaCyc_GJW5_3155_MONOMER